One subsystem of KBase model GCF_000959245.1, a genome-scale metabolic model of Burkholderia ubonensis MSMB22: 7 reactions and 25 genes.
The model file names no subsystems; reactions are grouped by the subsystem or pathway that their identifiers have in BiGG, VMH, KEGG or MetaCyc, so a group may be only a fragment of its pathway.

1. (S)-3-Hydroxybutanoyl-CoA:NAD+ oxidoreductase, EC 1.1.1.211, 1.1.1.35
   NAD + (S)-3-Hydroxybutyryl-CoA <-> NADH + H+ + Acetoacetyl-CoA  (cytosol)
   Genes: BW23_RS25815 and BW23_RS26620 and BW23_RS00510 and BW23_RS00820 and BW23_RS30345 and BW23_RS14440 and BW23_RS17350 and BW23_RS24965
   KEGG R01975

2. Acetyl-CoA:acetyl-CoA C-acetyltransferase, EC 2.3.1.9
   2 Acetyl-CoA <-> CoA + Acetoacetyl-CoA  (cytosol)
   Genes: (BW23_RS25820 and BW23_RS30890 and BW23_RS24710 and BW23_RS30355 and BW23_RS30935 and BW23_RS14530 and BW23_RS14435 and BW23_RS25545) or (BW23_RS25820 and BW23_RS30890 and BW23_RS02535 and BW23_RS30935 and BW23_RS14530 and BW23_RS14435 and BW23_RS25545)
   KEGG R00238

3. acyl-CoA dehydrogenase (octanoyl-CoA)
   NADH + H+ + (2E)-Octenoyl-CoA -> NAD + Octanoyl-CoA  (cytosol)
   Genes: BW23_RS01825

4. acyl-CoA dehydrogenase (tetradecanoyl-CoA)
   NADH + H+ + (2E)-Tetradecenoyl-CoA -> NAD + Myristoyl-CoA  (cytosol)
   Genes: BW23_RS01825

5. (S)-3-Hydroxybutanoyl-CoA 3-epimerase, EC 5.1.2.3
   (S)-3-Hydroxybutyryl-CoA <-> (R)-3-Hydroxybutanoyl-CoA  (cytosol)
   Genes: BW23_RS30345 and BW23_RS24965
   KEGG R03276

6. (S)-3-Hydroxybutanoyl-CoA hydro-lyase, EC 4.2.1.-, 4.2.1.17, 4.2.1.55
   (S)-3-Hydroxybutyryl-CoA <-> H2O + Crotonyl-CoA  (cytosol)
   Genes: BW23_RS20960 and BW23_RS24805 and BW23_RS24965 and BW23_RS25815 and BW23_RS15785 and BW23_RS05775 and BW23_RS11995 and BW23_RS30345 and BW23_RS25825 and BW23_RS07815
   KEGG R03026

7. Butanoyl-CoA:oxygen 2-oxidoreductase, EC 1.3.3.6, 1.3.8.1, 1.3.99.-
   Crotonyl-CoA + FADH2 -> FAD + H+ + Butyryl-CoA  (cytosol)
   Genes: BW23_RS01825
   KEGG R01175

Genes: BW23_RS25815, BW23_RS26620, BW23_RS00510, BW23_RS00820, BW23_RS30345, BW23_RS14440, BW23_RS17350, BW23_RS24965, BW23_RS25820, BW23_RS30890, BW23_RS24710, BW23_RS30355, BW23_RS30935, BW23_RS14530, BW23_RS14435, BW23_RS25545, BW23_RS02535, BW23_RS01825, BW23_RS20960, BW23_RS24805, BW23_RS15785, BW23_RS05775, BW23_RS11995, BW23_RS25825, BW23_RS07815

Subsystem: Fatty Acid Degradation